Biotin metabolism in Methylocystis bryophila
Subsystem of mbry_add_from_modelseed_222 (xinlia/BuildGEM), a genome-scale metabolic model of Methylocystis bryophila. It holds 15 reactions.
The model file names no subsystems; reactions are grouped by the subsystem or pathway that their identifiers have in BiGG, VMH, KEGG or MetaCyc, so a group may be only a fragment of its pathway.

1. 6-Carboxyhexanoyl-CoA:L-alanine C-carboxyhexanoyltransferase (decarboxylating), EC 2.3.1.47
   Pimeloyl-CoA + L-Alanine + H+ -> CoA + CO2 + 8-Amino-7-oxononanoate  (cytosol)

2. S-Adenosyl-L-methionine:8-amino-7-oxononanoate aminotransferase, EC 2.6.1.62
   8-Amino-7-oxononanoate + S-Adenosyl-L-methionine -> S-Adenosyl-4-methylthio-2-oxobutanoate + 7-8-Diaminononanoate  (cytosol)

3. 7,8-Diaminononanoate:carbon-dioxide cyclo-ligase, EC 6.3.3.3
   7-8-Diaminononanoate + ATP + CO2 -> ADP + Phosphate + 3 H+ + Dethiobiotin  (cytosol)

4. dethiobiotin:sulfur sulfurtransferase, EC 2.8.1.6
   S + Dethiobiotin + 2 e- + 2 S-Adenosyl-L-methionine -> 2 5'-Deoxyadenosine + 2 L-Methionine + BIOT  (cytosol)

5. Biotin:CoA ligase (AMP-forming), EC 6.2.1.11, 6.3.4.10, 6.3.4.11
   BIOT + ATP -> PPi + Biotinyl-5-AMP  (cytosol)

6. Biotinyl-5'-AMP:apo-[carboxylase] ligase (AMP-forming), EC 6.3.4.10, 6.3.4.11, 6.3.4.15
   Biotinyl-5-AMP + Apo-[carboxylase] -> Holo-[carboxylase] + AMP + 2 H+  (cytosol)

7. RXN-11484, EC 2.3.1.47
   7-Hydroxy-7-oxoheptanoyl-[acyl-carrier protein] + L-Alanine + H+ -> CO2 + 8-Amino-7-oxononanoate + ACP  (cytosol)

8. malonyl-[acyl-carrier protein]-methyl-ester:malonyl-[acyl-carrier protein] C-acyltransferase
   Malonyl-CoA methyl ester + Malonyl-acyl-carrierprotein- -> CO2 + ACP + 3-Ketoglutaryl-[acp] methyl ester  (cytosol)

9. 3-hydroxyglutaryl-[acp]-methyl-ester:NADP+ oxidoreductase
   3-Ketoglutaryl-[acp] methyl ester + NADPH + H+ -> 3-Hydroxyglutaryl-[acp] methyl ester + NADP  (cytosol)

10. 3-hydroxyglutaryl-[acp]-methyl-ester hydro-lyase
   3-Hydroxyglutaryl-[acp] methyl ester -> Enoylglutaryl-[acp] methyl ester + H2O  (cytosol)

11. glutaryl-[acp]-methyl-ester:NADP+ oxidoreductase
   NADPH + H+ + Enoylglutaryl-[acp] methyl ester -> Glutaryl-[acp] methyl ester + NADP  (cytosol)

12. glutaryl-[acp]-methyl-ester:malonyl-[acyl-carrier protein] C-acyltransferase (decarboxylating)
   Malonyl-acyl-carrierprotein- + Glutaryl-[acp] methyl ester -> 3-Ketopimeloyl-[acp] methyl ester + CO2 + ACP  (cytosol)

13. 3-hydroxypimeloyl-[acp]-methyl-ester:NADP+ oxidoreductase
   NADPH + H+ + 3-Ketopimeloyl-[acp] methyl ester -> 3-Hydroxypimeloyl-[acp] methyl ester + NADP  (cytosol)

14. 3-hydroxypimeloyl-[acp]-methyl-ester hydro-lyase
   3-Hydroxypimeloyl-[acp] methyl ester -> Enoylpimeloyl-[acp] methyl ester + H2O  (cytosol)

15. pimelyl-[acyl-carrier protein]-methyl-ester:NADP+ oxidoreductase
   NADPH + H+ + Enoylpimeloyl-[acp] methyl ester -> O-[S-(6-methoxycarbonylhexanoyl)pantetheine-4'-phosphoryl]-L-serine(1-) residue + NADP  (cytosol)